blankName (saracardoso/Metabolic_Models): Arginine and proline metabolism
Organism: Homo sapiens
65 reactions and 53 genes.

reaction | equation | compartment | EC | gene rule | PMID
MAR03809 | citrulline + H+ + Pi -> carbamoyl-phosphate + ornithine | mitochondria | 2.1.3.3 | OTC | 12788037, 893420 Closed in the default model.
MAR03807 | AKG + ornithine <-> glutamate + L-glutamate 5-semialdehyde | mitochondria | 2.6.1.13 | OAT | 11465067, 3816496, 6819292
MAR03806 | glutamate + 2 H+ + NADH <-> H2O + L-glutamate 5-semialdehyde + NAD+ | mitochondria | 1.5.1.12 | ALDH4A1 | 1286669, 2211729
MAR03895 | ATP + glutamate -> ADP + glutamyl-5-phosphate | mitochondria | 2.7.2.11 | ALDH18A1 | 10736367, 8761662 Closed in the default model.
MAR03897 | glutamyl-5-phosphate + H+ + NADPH -> L-glutamate 5-semialdehyde + NADP+ + Pi | mitochondria | 1.2.1.41 | ALDH18A1 | 10736367, 8761662 Closed in the default model.
MAR08416 | acetyl-CoA + glutamate -> CoA + H+ + N-acetyl-L-glutamate | mitochondria | - | NAGS | - Closed in the default model.
MAR03816 | arginine + H2O -> ornithine + urea | cytosol | 3.5.3.1 | ARG2 or ARG1 | 12055339, 3583682, 743206, 9144563
MAR04212 | H+ + ornithine -> CO2 + putrescine | cytosol | 4.1.1.17 | ODC1 | 10623504, 15670771, 6853503, 8608396
MAR04075 | putrescine + S-adenosylmethioninamine -> 5-methylthioadenosine + H+ + spermidine | cytosol | 2.5.1.16 | SRM | 2730590, 3109311
MAR05384 | 5-methylthioadenosine + Pi -> adenine + methylthioribose-1p | cytosol | 2.4.2.28 | MTAP | 1903946, 415762, 5378381, 7732755
MAR04077 | S-adenosylmethioninamine + spermidine -> 5-methylthioadenosine + H+ + spermine | cytosol | 2.5.1.16, 2.5.1.22 | SMS or SRM | 2730590, 3109311
MAR06938 | CoA + H+ + N1-acetylspermidine <-> acetyl-CoA + spermidine | cytosol | 2.3.1.57 | SAT1 or SAT2 | 10978316
MAR06940 | CoA + H+ + N8-acetylspermidine <-> acetyl-CoA + spermidine | cytosol | - | - | -
MAR08603 | acetyl-CoA + putrescine -> CoA + H+ + N-acetylputrescine | cytosol | 2.3.1.57 | SAT1 or SAT2 | -
MAR08604 | H2O + N-acetylputrescine + O2 -> H+ + H2O2 + N4-acetylaminobutanal + NH3 | cytosol | 1.4.3.4 | AOC1 or MAOB or AOC3 or AOC2 or MAOA | -
MAR08605 | H2O + N4-acetylaminobutanal + NAD+ -> 4-acetamidobutanoate + 2 H+ + NADH | cytosol | 1.2.1.3 | ALDH3A2 or ALDH2 or ALDH1B1 or ALDH9A1 or ALDH7A1 | -
MAR06965 | dehydrospermidine + H+ + NADH <-> NAD+ + spermidine | cytosol | 2.5.1.46 | DHPS | 9188485, 9188485, 9188485, 9188485
MAR08606 | H2O + O2 + putrescine -> 4-aminobutanal + H+ + H2O2 + NH3 | cytosol | 1.4.3.22 | AOC1 or AOC2 | - Closed in the default model.
MAR08425 | H2O + N-acetylornithine <-> acetate + ornithine | cytosol | 3.5.1.14 | ABHD14A-ACY1 or ACY1 | -
MAR03832 | arginine + H2O -> citrulline + H+ + NH3 | cytosol | 3.5.3.6 | - | - Closed in the default model.
MAR03956 | CO2 + H2O -> H+ + HCO3- | mitochondria | 4.2.1.1 | CA5B or CA5A | -
MAR04073 | H+ + SAM -> CO2 + S-adenosylmethioninamine | cytosol | 4.1.1.50 | AMD1 | 1764068
MAR04190 | arginine + H+ + NADPH + O2 -> H2O + N-(omega)-hydroxyarginine + NADP+ | cytosol | 1.14.13.39 | NOS2 or NOS1 or NOS3 | 11125020, 7515853 Closed in the default model.
MAR03993 | 2 N-(omega)-hydroxyarginine + NADPH + 2 O2 -> 2 citrulline + H+ + 2 H2O + NADP+ + 2 NO | cytosol | 1.14.13.39 | NOS2 or NOS1 or NOS3 | - Closed in the default model.
MAR04191 | arginine + H+ -> agmatine + CO2 | mitochondria | 4.1.1.19 | AZIN2 | 10800966, 14738999 Closed in the default model.
MAR04424 | agmatine + H2O -> putrescine + urea | mitochondria | 3.5.3.11 | AGMAT | 11804860, 14648699 Closed in the default model.
MAR04422 | H+ + ornithine -> CO2 + putrescine | extracellular | 4.1.1.17 | ODC1 | 10623504, 15670771, 6853503, 8608396
MAR04423 | H2O + O2 + putrescine -> 4-aminobutanal + H+ + H2O2 + NH3 | extracellular | 1.4.3.10, 1.4.3.6 | AOC1 or AOC3 or AOC2 | 12072962, 15795708, 17006978, 6403048 Closed in the default model.
MAR04583 | creatine + H+ + SAH <-> guanidinoacetate + SAM | cytosol | 2.1.1.2 | GAMT | 11165387, 12969151, 13192118, 15465786, 8547310
MAR06932 | H2O + O2 + spermine -> H+ + H2O2 + NH3 + spermine monoaldehyde | extracellular | 1.4.3.6, 1.4.3.21, 1.4.3.22 | AOC1 or AOC3 or AOC2 | 7040832, 10047787 Closed in the default model.
MAR06935 | H2O + O2 + spermine monoaldehyde -> H+ + H2O2 + NH3 + spermine dialdehyde | extracellular | 1.4.3.6, 1.4.3.21, 1.4.3.22 | AOC1 or AOC3 or AOC2 | 10047787, 7040832 Closed in the default model.
MAR06942 | H2O + O2 + spermidine -> H+ + H2O2 + NH3 + spermidine monoaldehyde 1 | extracellular | 1.4.3.6, 1.4.3.21, 1.4.3.22 | AOC1 or AOC3 or AOC2 | 10047787, 7040832 Closed in the default model.
MAR06948 | H2O + O2 + spermidine monoaldehyde 1 -> H+ + H2O2 + NH3 + spermidine dialdehyde | extracellular | 1.4.3.6, 1.4.3.21, 1.4.3.22 | AOC1 or AOC3 or AOC2 | 7040832, 10047787 Closed in the default model.
MAR06945 | H2O + O2 + spermidine -> H+ + H2O2 + NH3 + spermidine monoaldehyde 2 | extracellular | 1.4.3.6, 1.4.3.21, 1.4.3.22 | AOC1 or AOC3 or AOC2 | 7040832, 10047787 Closed in the default model.
MAR06951 | H2O + O2 + spermidine monoaldehyde 2 -> H+ + H2O2 + NH3 + spermidine dialdehyde | extracellular | 1.4.3.6, 1.4.3.21, 1.4.3.22 | AOC1 or AOC3 or AOC2 | 10047787, 7040832 Closed in the default model.
MAR06966 | 1,3-diaminopropane + 1-pyrroline <-> dehydrospermidine | cytosol | 2.5.1.46 | DHPS | 9188485, 9188485, 9188485, 9188485
MAR08426 | arginine + H2O -> ornithine + urea | mitochondria | 3.5.3.1 | ARG2 or ARG1 | -
MAR08427 | ADP + creatine-phosphate + H+ -> ATP + creatine | mitochondria | 2.7.3.2 | CKM or CKMT2 or CKB or CKMT1A or CKMT1B | - Closed in the default model.
MAR08431 | creatine-phosphate -> creatinine + Pi | cytosol | - | - | -
MAR08432 | FAD + sarcosine + THF -> 5,10-methylene-THF + FADH2 + glycine | mitochondria | 1.5.8.3 | SARDH | - Closed in the default model.
2, 3-Diketo-5-Methylthio-1-Phosphopentane Degradation Reaction | 2,3-diketo-5-methylthiopentyl-1-phosphate + H2O + O2 -> 4-methylthio-2-oxobutanoic acid + formate + 2 H+ + Pi | cytosol | - | - | 2543672 Closed in the default model.
MAR08607 | 4-methylthio-2-oxobutanoic acid + glutamine + 2 H+ -> glutamate + methionine | cytosol | - | - | -
L-Arginine, NADPH:Oxygen Oxidoreductase (Nitric-Oxide-Forming) | arginine + 2 NADPH + 2 O2 -> citrulline + 2 H2O + 2 NADP+ + NO | cytosol | 1.14.13.39 | NOS2 or NOS1 or NOS3 | 11125020, 7515853
MAR03819 | 1-pyrroline-5-carboxylate + H+ + H2O -> L-glutamate 5-semialdehyde | cytosol | 1.5.1.12 | ALDH4A1 | - Closed in the default model.
MAR03820 | 1-pyrroline-5-carboxylate + H+ + H2O -> L-glutamate 5-semialdehyde | mitochondria | 1.5.1.12 | ALDH4A1 | 1286669, 2211729, 8621661 Closed in the default model.
MAR03833 | 1-pyrroline-5-carboxylate + 2 H+ + NADPH -> NADP+ + proline | cytosol | 1.5.1.2 | PYCR3 or PYCR2 or PYCR1 or LEFTY1 | 12514185, 2722838, 3768405, 6250440 Closed in the default model.
MAR04776 | AKG + O2 + proline -> CO2 + succinate + trans-4-hydroxy-L-proline | cytosol | 1.14.11.2 | P4HA2 or P4HA1 or P4HA3 | - Closed in the default model.
MAR04778 | NAD+ + trans-4-hydroxy-L-proline -> 2 H+ + L-1-pyrroline-3-hydroxy-5-carboxylate + NADH | cytosol | 1.5.1.2 | PYCR3 or PYCR2 or PYCR1 or LEFTY1 | 12514185, 3768405, 6250440, 675382 Closed in the default model.
MAR04780 | NADP+ + trans-4-hydroxy-L-proline -> 2 H+ + L-1-pyrroline-3-hydroxy-5-carboxylate + NADPH | cytosol | 1.5.1.2 | PYCR3 or PYCR2 or PYCR1 or LEFTY1 | 12514185, 3768405, 6250440, 675382 Closed in the default model.
MAR08610 | FAD + proline -> 1-pyrroline-5-carboxylate + FADH2 + H+ | cytosol | 1.5.99.8 | PRODH2 | - Closed in the default model.
MAR03835 | 1-pyrroline-5-carboxylate + 2 H+ + NADH -> NAD+ + proline | cytosol | 1.5.1.2 | PYCR3 or PYCR2 or PYCR1 or LEFTY1 | 12376638, 12514185, 16730026, 3768405, 6250440, 9003320 Closed in the default model.
MAR03837 | 1-pyrroline-5-carboxylate + 2 H+ + NADH -> NAD+ + proline | mitochondria | 1.5.1.2 | PYCR3 or PYCR2 or PYCR1 or LEFTY1 | - Closed in the default model.
MAR04777 | AKG + O2 + proline -> CO2 + succinate + trans-4-hydroxy-L-proline | mitochondria | 1.14.11.2 | P4HA2 or P4HA1 or P4HA3 | - Closed in the default model.
MAR04779 | NAD+ + trans-4-hydroxy-L-proline -> 2 H+ + L-1-pyrroline-3-hydroxy-5-carboxylate + NADH | mitochondria | 1.5.1.2 | PYCR3 or PYCR2 or PYCR1 or LEFTY1 | 12514185, 3768405, 6250440, 675382 Closed in the default model.
MAR04784 | 2 H2O + L-1-pyrroline-3-hydroxy-5-carboxylate + NAD+ -> H+ + L-erythro-4-hydroxyglutamate + NADH | mitochondria | 1.5.1.12 | ALDH4A1 | 1286669, 15535970, 2211729
MAR04786 | AKG + L-erythro-4-hydroxyglutamate -> 4-hydroxy-2-oxoglutarate + glutamate | mitochondria | 2.6.1.1, 2.6.1.23 | GOT1 or GOT2 | -
MAR04787 | 4-hydroxy-2-oxoglutarate -> glyoxalate + pyruvate | mitochondria | 4.1.3.16 | HOGA1 | -
MAR08097 | 2 H+ + L-erythro-4-hydroxyglutamate + NADH -> H2O + L-4-hydroxyglutamate semialdehyde + NAD+ | mitochondria | 1.5.1.12 | ALDH4A1 | - Closed in the default model.
MAR08098 | L-erythro-4-hydroxyglutamate + OAA -> 4-hydroxy-2-oxoglutarate + aspartate | mitochondria | 2.6.1.21 | GOT2 | -
MAR04785 | 2 H2O + L-1-pyrroline-3-hydroxy-5-carboxylate + NADP+ -> H+ + L-erythro-4-hydroxyglutamate + NADPH | mitochondria | 1.5.1.12 | ALDH4A1 | 1286669, 2211729 Closed in the default model.
MAR08096 | H+ + H2O + L-1-pyrroline-3-hydroxy-5-carboxylate -> L-4-hydroxyglutamate semialdehyde | mitochondria | 1.5.1.12 | ALDH4A1 | - Closed in the default model.
MAR04781 | NADP+ + trans-4-hydroxy-L-proline -> 2 H+ + L-1-pyrroline-3-hydroxy-5-carboxylate + NADPH | mitochondria | 1.5.1.2 | PYCR3 or PYCR2 or PYCR1 or LEFTY1 | 12514185, 3768405, 6250440, 675382
MAR08611 | FAD + proline -> 1-pyrroline-5-carboxylate + FADH2 + H+ | mitochondria | 1.5.99.8 | PRODH or PRODH2 | - Closed in the default model.
MAR03838 | 1-pyrroline-5-carboxylate + H+ + ubiquinol -> proline + ubiquinone | mitochondria | 1.5.99.8 | PRODH or PRODH2 | 18506409 Closed in the default model.
MAR08609 | 1-pyrroline-5-carboxylate + 2 H+ + NADPH -> NADP+ + proline | mitochondria | 1.5.1.2 | PYCR3 or PYCR2 or PYCR1 or LEFTY1 | - Closed in the default model.

Genes: ALDH4A1, OAT, OTC, ARG2, ARG1, PYCR3, PYCR2, PYCR1, LEFTY1, PRODH, PRODH2, ALDH18A1, CA5B, CA5A, NOS2, NOS1, NOS3, AMD1, SRM, SMS, AZIN2, ODC1, AOC1, AOC3, AOC2, AGMAT, GAMT, P4HA2, P4HA1, P4HA3, GOT1, GOT2, HOGA1, MTAP, SAT1, SAT2, DHPS, NAGS, ABHD14A-ACY1, ACY1, CKM, CKMT2, CKB, CKMT1A, CKMT1B, SARDH, MAOB, MAOA, ALDH3A2, ALDH2, ALDH1B1, ALDH9A1, ALDH7A1